Aminosugar Metabolism in Mus musculus
Subsystem of RAW264_7_without metabolites (mabouelkheirdepauw/modelwithoutmetabolites), a genome-scale metabolic model of Mus musculus. It holds 6 reactions and 9 genes.

1. N-acetylglucosamine kinase, EC 2.7.1.59
   N-Acetyl-D-glucosamine + ATP → N-Acetyl-D-glucosamine 6-phosphate + ADP + H+  (cytoplasm)
   Genes: Nagk

2. Phosphoacetylglucosamine mutase, EC 5.4.2.3
   N-Acetyl-D-glucosamine 6-phosphate ⇌ N-Acetyl-D-glucosamine 1-phosphate  (cytoplasm)
   Genes: Pgm3

3. UDP-N-acetylglucosamine diphosphorylase, EC 2.7.7.23
   N-Acetyl-D-glucosamine 1-phosphate + H+ + UTP → Diphosphate + UDP-N-acetyl-D-glucosamine  (cytoplasm)
   Genes: (Uap1) or (Uap1l1)

4. ACGAM6PSi
   Acetyl-CoA + D-Glucosamine 6-phosphate → N-Acetyl-D-glucosamine 6-phosphate + CoA + H+  (cytoplasm)
   Genes: Gnpnat1

5. Glucosamine-6-phosphate deaminase, EC 3.5.99.6
   D-Glucosamine 6-phosphate + H2O → D-Fructose 6-phosphate + Ammonium  (cytoplasm)
   Genes: (Gnpda2) or (Gnpda1)

6. Glutamine-fructose-6-phosphate transaminase, EC 2.6.1.16
   D-Fructose 6-phosphate + L-Glutamine → D-Glucosamine 6-phosphate + L-Glutamate  (cytoplasm)
   Genes: (Gfpt1) or (Gfpt2)

Genes: Gnpnat1, Nagk, Pgm3, Gnpda2, Gnpda1, Gfpt1, Gfpt2, Uap1, Uap1l1